Porphyrin and chlorophyll metabolism in Gardnerella vaginalis
Subsystem of 2702.442 (emmamglass/bacterialvaginosis_interactions), a genome-scale metabolic model of Gardnerella vaginalis. It holds 11 reactions and 12 genes.
The model file names no subsystems; reactions are grouped by the subsystem or pathway that their identifiers have in BiGG, VMH, KEGG or MetaCyc, so a group may be only a fragment of its pathway.
Identifiers like fpra:CG447_11805 are KEGG genes, often of other species, which seem to stand in for this genome's matching genes.

1. S-Adenosyl-L-Methionine:Cobalt-Precorrin-5B (C1)-Methyltransferase (rxn07587_c), EC 2.1.1.195
   Cobalt-precorrin 5B + S-Adenosyl-L-methionine <=> Cobalt-precorrin 6 + S-Adenosyl-homocysteine + H+  (cytosol)
   Genes: fpra:CG447_11805 or fpr:FP2_02770 or pth:PTH_0951

2. (S)-4-Amino-5-oxopentanoate 4,5-aminomutase (rxn38136_c), EC 5.4.3.8
   L-Glutamate1-semialdehyde <=> 5-Aminolevulinate  (cytosol)
   Genes: ckp:ckrop_1905

3. adenosylcobyric acid synthase (glutamine-hydrolysing) (rxn03540_c), EC 6.3.5.10
   Adenosyl cobyrinate diamide + 4 H2O + 4 ATP + 4 L-Glutamine <=> Adenosylcobyric acid + 4 ADP + 4 Phosphate + 4 L-Glutamate + 4 H+  (cytosol)
   Genes: dor:Desor_2793

4. Anaerobic Cobalt Chelatase (rxn37661_c), EC 4.99.1.3
   Co2+ + Sirohydrochlorin <=> Cobalt-precorrin 2 + 2 H+  (cytosol)
   Genes: kal:KALB_1452

5. 3-vinylbacteriochlorophyllide-a:ferredoxin oxidoreductase (rxn15923_c)
   Chlorophyllide + Reducedferredoxin + 2 H+ <=> 2-deacetyl-2-vinyl bacteriochlorophyllide a + Oxidizedferredoxin  (cytosol)
   Genes: paa:Paes_1535

6. 3-hydroxyethylbacteriochlorophyllide-a:ferredoxin oxidoreductase (rxn15930_c)
   2-devinyl-2-hydroxyethylchlorophyllide a + 2 H+ + Reducedferredoxin <=> 3-Hydroxyethylbacteriochlorophyllide a + Oxidizedferredoxin  (cytosol)
   Genes: paa:Paes_1535

7. CobT (rxn38087_c), EC 2.4.2.21
   Dimethylbenzimidazole + Nicotinate ribonucleotide <=> H+ + Niacin + alpha-Ribazole 5'-phosphate  (cytosol)
   Genes: bpsa:BBU_1201

8. alpha-ribazole 5-phosphate phosphatase (rxn03150_c), EC 3.1.3.73
   alpha-Ribazole 5'-phosphate + H2O => alpha-Ribazole + Phosphate  (cytosol)
   Genes: cjk:jk0669

9. Coproporphyrinogen-Iii:S-Adenosyl-L-Methionine Oxidoreductase(Decarboxylating) (rxn32318_c), EC 1.3.98.3, 1.3.99.22
   CoproporphyrinogenIII + 2 S-Adenosyl-L-methionine <=> ProtoporphyrinogenIX + 2 5'-Deoxyadenosine + 2 CO2 + 2 L-Methionine  (cytosol)
   Genes: dfo:Dform_00671

10. Protoporphyrinogen Oxidase (rxn20627_c), EC 1.3.3.4
   3 O2 + ProtoporphyrinogenIX <=> 3 H2O2 + Protoporphyrin  (cytosol)

11. Magnesium-protoporphyrin IX chelatase (rxn38539_c), EC 6.6.1.1
   Mg + Protoporphyrin + H2O + ATP <=> Mg-protoporphyrin IX + ADP + Phosphate + 3 H+  (cytosol)
   Genes: mka:MK0192 or ssan:NX02_18490

Genes: fpra:CG447_11805, fpr:FP2_02770, pth:PTH_0951, ckp:ckrop_1905, dor:Desor_2793, cjk:jk0669, kal:KALB_1452, mka:MK0192, ssan:NX02_18490, paa:Paes_1535, bpsa:BBU_1201, dfo:Dform_00671